Cardiolipin Biosynthesis CL(18:1(11Z)/20:0/20:4(8Z,11Z,14Z,17Z)/22:1(13Z)) (SMP0099676, PW100699)

Organism: Drosophila melanogaster
Category: Metabolic

Summary
Cardiolipin (CL) is an important component of the inner mitochondrial membrane where it constitutes about 20% of the total lipid composition. It is essential for the optimal function of numerous enzymes that are involved in mitochondrial energy metabolism (Wikipedia). Cardiolipin biosynthesis occurs mainly in the mitochondria, but there also exists an alternative synthesis route for CDP-diacylglycerol that takes place in the endoplasmic reticulum. This second route may supplement this pathway. All membrane-localized enzymes are coloured dark green in the image. First, dihydroxyacetone phosphate (or glycerone phosphate) from glycolysis is used by the cytosolic enzyme glycerol-3-phosphate dehydrogenase [NAD(+)] to synthesize sn-glycerol 3-phosphate. Second, the mitochondrial outer membrane enzyme glycerol-3-phosphate acyltransferase esterifies an acyl-group to the sn-1 position of sn-glycerol 3-phosphate to form 1-acyl-sn-glycerol 3-phosphate (lysophosphatidic acid or LPA). Third, the enzyme 1-acyl-sn-glycerol-3-phosphate acyltransferase converts LPA into phosphatidic acid (PA or 1,2-diacyl-sn-glycerol 3-phosphate) by esterifying an acyl-group to the sn-2 position of the glycerol backbone. PA is then transferred to the inner mitochondrial membrane to continue cardiolipin synthesis. Fourth, magnesium-dependent phosphatidate cytidylyltransferase catalyzes the conversion of PA into CDP-diacylglycerol. Fifth, CDP-diacylglycerol--glycerol-3-phosphate 3-phosphatidyltransferase synthesizes phosphatidylglycerophosphate (PGP). Sixth, phosphatidylglycerophosphatase and protein-tyrosine phosphatase dephosphorylates PGP to form phosphatidylglycerol (PG). Last, cardiolipin synthase catalyzes the synthesis of cardiolipin by transferring a phosphatidyl group from a second CDP-diacylglycerol to PG. It requires a divalent metal cation cofactor.

Proteins
Phosphatidate cytidylyltransferase (CdsA-RA, B6IDT4); BcDNA.GH07066 (mino, Q9Y137); 1-acyl-sn-glycerol-3-phosphate acyltransferase (Agpat1, Q9VYJ4); Glycerol-3-phosphate dehydrogenase [NAD(+)], cytoplasmic (Gpdh, Q9VML0); CDP-diacylglycerol--glycerol-3-phosphate 3-phosphatidyltransferase (PL D, Q9VE36); Phosphatidylglycerophosphatase and protein-tyrosine phosphatase 1 (PTPMT1, Q9VCI6); Probable cardiolipin synthase (CMP-forming) (CLS, Q9VBN4)

Metabolites
CDP-DG(18:1(11Z)/20:0); CDP-DG(20:4(8Z,11Z,14Z,17Z)/22:1(13Z)); CL(18:1(11Z)/20:0/20:4(8Z,11Z,14Z,17Z)/22:1(13Z)); Coenzyme A; Cytidine monophosphate; Cytidine triphosphate; Dihydroxyacetone phosphate; Eicosanoyl-CoA; Glycerol 3-phosphate; Hydrogen Ion; LPA(18:1(11Z)/0:0); NAD; NADH; PA(18:1(11Z)/20:0); PG(18:1(11Z)/20:0); PGP(18:1(11Z)/20:0); Phosphate; Pyrophosphate; Water; cis-Vaccenoyl-CoA

Reactions and transport
1. NADH + Dihydroxyacetone phosphate + Hydrogen Ion => NAD + Glycerol 3-phosphate; catalysed by Glycerol-3-phosphate dehydrogenase [NAD(+)], cytoplasmic (Gpdh)
2. Glycerol 3-phosphate + cis-Vaccenoyl-CoA => Coenzyme A + LPA(18:1(11Z)/0:0); catalysed by BcDNA.GH07066 (mino)
3. Eicosanoyl-CoA + LPA(18:1(11Z)/0:0) => Coenzyme A + PA(18:1(11Z)/20:0); catalysed by 1-acyl-sn-glycerol-3-phosphate acyltransferase (Agpat1)
4. Transport: PA(18:1(11Z)/20:0) [Mitochondrial Outer Membrane] => PA(18:1(11Z)/20:0) [Mitochondrial Inner Membrane]
5. Cytidine triphosphate + PA(18:1(11Z)/20:0) => Pyrophosphate + CDP-DG(18:1(11Z)/20:0); catalysed by Phosphatidate cytidylyltransferase (CdsA-RA); EC 2.7.7.41
6. CDP-DG(18:1(11Z)/20:0) + Glycerol 3-phosphate => Cytidine monophosphate + PGP(18:1(11Z)/20:0); catalysed by CDP-diacylglycerol--glycerol-3-phosphate 3-phosphatidyltransferase (PL D); EC 2.7.8.5
7. Water + PGP(18:1(11Z)/20:0) => PG(18:1(11Z)/20:0) + Phosphate; catalysed by Phosphatidylglycerophosphatase and protein-tyrosine phosphatase 1 (PTPMT1)
8. PG(18:1(11Z)/20:0) + CDP-DG(20:4(8Z,11Z,14Z,17Z)/22:1(13Z)) => CL(18:1(11Z)/20:0/20:4(8Z,11Z,14Z,17Z)/22:1(13Z)) + Cytidine monophosphate; catalysed by Probable cardiolipin synthase (CMP-forming) (CLS)

Linked pathways
Glycolysis via Dihydroxyacetone phosphate